EMBL GEMs Eggerthia catenaformis OT 569 DSM 20559: Starch metabolism
Organism: Eggerthia catenaformis OT 569 DSM 20559
3 reactions and 2 genes.
The model file names no subsystems; reactions are grouped by the subsystem or pathway that their identifiers have in BiGG, VMH, KEGG or MetaCyc, so a group may be only a fragment of its pathway.

1. Starch hydrolysis by alpha-1,4-amylase and alpha-1,6 pullulanase
   499 H2O + Starch n=1200 repeat units (300 repeat units amylose, 900 repeat units amylopectin, corresponds to potatoe starch) -> 100 D-Glucose + 100 Maltose + 300 Maltotriose  (extracellular space)
   Genes: HMPREF9943_RS04550 and pulA

2. Amylose hydrolysis by alpha-1,4-amylase
   199 H2O + Amylose (n=300 repeat units, alpha-1,4-glc) -> 100 D-Glucose + 100 Maltose  (extracellular space)
   Genes: HMPREF9943_RS04550

3. Pullulane hydrolysis by alpha-1,6 pullulanase and ?
   399 H2O + Pullulan (n=1200 repeat units, alpha-1,4 and alph-1,6 bounds) -> 400 Maltotriose  (extracellular space)
   Genes: pulA

Genes: HMPREF9943_RS04550, pulA